One subsystem of AGORA2 Escherichia coli 97 0003, a genome-scale metabolic model of Escherichia coli 97 0003, version 2.01: 12 reactions and 21 genes.

- S-Alkyl-L-cysteine S-oxide <-> 2-aminoacrylic acid + Alkyl sulfenate in the cytosol. S-Alkyl-L-cysteine S-oxide alkyl-sulfenate-lyase, encoded by EC970003_RS06375 or WP_001302355.1.
- 2 Aryl thiol + Hydroperoxide <-> Water + alcohol + Oxidized thiol-containing reductant (R-S-S-R) in the cytosol. thiol-containing-reductant:hydroperoxide oxidoreductase, encoded by WP_001068682.1 or WP_000152320.1.
- Water + S-Methyl-3-phospho-1-thio-D-glycerate <-> proton + S-Methyl-1-thio-D-glycerate + hydrogenphosphate in the cytosol. S-Methyl-3-phospho-1-thio-D-glycerate phosphohydrolase, encoded by WP_000032691.1 or EC970003_RS04910.
- hydrogenphosphate + Sulfoacetaldehyde -> Acetyl phosphate + proton + Sulfite in the cytosol. Sulfoacetaldehyde acetyltransferase (EC 2.3.3.15), encoded by WP_001285914.1 or EC970003_RS21040.
- 5 proton + 3 Nicotinamide adenine dinucleotide phosphate - reduced + Sulfite -> 3 Water + Hydrogen sulfide + 3 Nicotinamide adenine dinucleotide phosphate in the cytosol. sulfite reductase (NADPH2) (EC 1.8.1.2), encoded by 1005416.3.3564_14.peg or 1005416.3.3565_15.peg.
- 2 Reduced glutathione + thiosulfate(2-) <-> Oxidized glutathione + Hydrogen sulfide + Sulfite in the cytosol. Thiosulfate thiol sulfurtransferase, encoded by WP_000144581.1.
- hydrogen cyanide + thiosulfate(2-) <-> proton + Sulfite + thiocyanate in the cytosol. Thiosulfate Sulfurtransferase (EC 2.8.1.1), encoded by EC970003_RS04705.
- ATP + GTP + Water + sulfate -> 5-adenylyl sulfate(2-) + GDP + hydrogenphosphate + Diphosphate in the cytosol. Sulfate adenyltransferase (EC 2.7.7.4), encoded by (EC970003_RS07705 or WP_000372111.1) and EC970003_RS07710.
- 2-Oxoglutarate + O2 + Taurine -> Aminoacetaldehyde + Carbon dioxide + proton + Sulfite + Succinate in the cytosol. Taurine dioxygenase (EC 1.14.11.17), encoded by EC970003_RS20865.
- Reduced FMN + O2 + Taurine -> Aminoacetaldehyde + FMN + Water + proton + Sulfite in the cytosol. FMN-dependent monooxygenase taurine, encoded by EC970003_RS18030 or WP_000055981.1.
- Water + Phosphoadenosine phosphosulfate + Reduced thioredoxin -> AMP + 2 proton + hydrogenphosphate + Sulfite + Oxidized thioredoxin in the cytosol. AMP,sulfite:thioredoxin-disulfide oxidoreductase(adenosine-5-phosphosulfate-forming) (EC 1.8.4.10), encoded by EC970003_RS07655 and unknown gene.
- proton + Nicotinamide adenine dinucleotide phosphate - reduced + Oxidized thioredoxin <-> Nicotinamide adenine dinucleotide phosphate + Reduced thioredoxin in the cytosol. Thioredoxin reductase (EC 1.8.1.9), encoded by WP_000537418.1 or EC970003_RS18255.

Subsystem: Sulfur metabolism